One subsystem of AGORA2 Escherichia coli EC1734, a genome-scale metabolic model of Escherichia coli EC1734, version 2.01: 36 reactions and 39 genes.

1. 2-Aryl-2-methylmalonate carboxy-lyase
   2-Aryl-2-methylmalonate + proton <-> 2-Arylpropionate + Carbon dioxide  (cytosol)
   Genes: WP_001283490.1 or ECEC1734_RS10120

2. alcophosphamide:NAD+ oxidoreductase
   Aldophosphamide + proton + Nicotinamide adenine dinucleotide - reduced <-> Alcophosphamide + Nicotinamide adenine dinucleotide  (cytosol)
   Genes: ECEC1734_RS15985 or ECEC1734_RS22915 or ECEC1734_RS00020 or ECEC1734_RS04115 or ECEC1734_RS20835

3. 2-carboxybenzaldehyde dehydrogenase
   Water + Nicotinamide adenine dinucleotide + o-Formylbenzoic acid <-> 2 proton + Nicotinamide adenine dinucleotide - reduced + Phthalate  (cytosol)
   Genes: ECEC1734_RS05060 or WP_000799956.1

4. Cyclohexylamine:oxygen oxidoreductase (deaminating)
   Cyclohexylamine + Water + O2 -> Cyclohexanone + Hydrogen peroxide + Ammonium  (cytosol)
   Genes: WP_001094279.1 or ECEC1734_RS09170

5. (1-Hydroxycyclohexan-1-yl)acetyl-CoA cyclohexanone-lyase
   (1-Hydroxycyclohexan-1-yl)acetyl-CoA <-> Acetyl-CoA + Cyclohexanone + proton  (cytosol)
   Genes: WP_001013525.1 or ECEC1734_RS22780

6. cyclohexane-1,2-dione acylhydrolase (decyclizing)
   6-Oxohexanoate + proton <-> Cyclohexan-1,2-dione + Water  (cytosol)
   Genes: ECEC1734_RS11630

7. cis-2-Chloro-4-carboxymethylenebut-2-en-1,4-olide cis-trans-isomerase
   cis-2-Chlorodienelactone <-> trans-2-Chlorodienelactone  (cytosol)
   Genes: ECEC1734_RS11635 or WP_000781198.1

8. cis-3-Chloro-2-propene-1-ol:NAD+ oxidoreductase
   cis-3-Chloro-2-propene-1-ol + Nicotinamide adenine dinucleotide <-> cis-3-Chloroallyl aldehyde + proton + Nicotinamide adenine dinucleotide - reduced  (cytosol)
   Genes: ECEC1734_RS20835 or ECEC1734_RS04115 or ECEC1734_RS22915 or ECEC1734_RS00020 or ECEC1734_RS15985

9. Cephalosporin-C acetylhdrolase
   Cephalosporin C + Water <-> Acetate + Deacetylcephalosporin C + proton  (cytosol)
   Genes: WP_001301462.1

10. Dichloromethane chloride-lyase (chloride-hydrolysing)
   Dichloromethane + Water <-> 2 Hydrochloric Acid + formaldehyde  (cytosol)
   Genes: WP_000281680.1 or ECEC1734_RS02430 or ECEC1734_RS06780

11. formaldehyde:NAD+ oxidoreductase (mycothiol-formylating)
   formaldehyde + Mycothiol + Nicotinamide adenine dinucleotide <-> proton + Nicotinamide adenine dinucleotide - reduced + S-Formylmycothiol  (cytosol)
   Genes: ECEC1734_RS05060 or WP_000799956.1

12. 5,6-dihydro-5-fluorouracil amidohydrolase
   5,6-Dihydro-5-fluorouracil + Water <-> alpha-Fluoro-beta-ureidopropionic acid + proton  (cytosol)
   Genes: ECEC1734_RS00555

13. 5-deoxy-5-fluorocytidine aminohydrolase
   5-Deoxy-5-fluorocytidine + Water + proton <-> 5-Deoxy-5-fluorouridine + Ammonium  (cytosol)
   Genes: ECEC1734_RS21885

14. N-Formimino-L-aspartate iminohydrolase
   Water + N-Formimino-L-aspartate <-> N-Formyl-L-aspartate + Ammonium  (cytosol)
   Genes: ECEC1734_RS21950

15. ATP:5-fluorodeoxyuridine 5-phosphotransferase
   5-Fluorodeoxyuridine + ATP <-> 5-Fluorodeoxyuridine monophosphate + ADP  (cytosol)
   Genes: WP_001173673.1

16. ATP:5-fluorouridine 5-phosphotransferase
   5-Fluorouridine + ATP <-> 5-Fluorouridine monophosphate + ADP  (cytosol)
   Genes: ECEC1734_RS08105 or WP_000808390.1

17. 5-fluorouridine monophosphate:diphosphate phospho-alpha-D-ribosyl-transferase
   5-Fluorouracil + proton + 5-Phospho-alpha-D-ribose 1-diphosphate <-> 5-Fluorouridine monophosphate + Diphosphate  (cytosol)
   Genes: WP_000334221.1 or ECEC1734_RS10795

18. ATP:guanidinoethyyl-methyl-phosphate phosphotransferase
   ATP + Guanidinoethyl methyl phosphate <-> ADP + proton + N-Phosphoguanidinoethyl methyl phosphate  (cytosol)
   Genes: ECEC1734_RS09545 or WP_000529576.1

19. 4-Hydroxybenzoylformate carboxy-lyase
   4-Hydroxybenzoylformate + proton <-> 4-Hydroxybenzaldehyde (iJN746) + Carbon dioxide  (cytosol)
   Genes: ECEC1734_RS14120

20. Trichloroethanol:NAD+ Oxidoreductase, EC 1.1.1.1
   Chloral Hydrate + proton + Nicotinamide adenine dinucleotide - reduced -> Trichloroethanol + Water + Nicotinamide adenine dinucleotide  (cytosol)
   Genes: ECEC1734_RS00020 or ECEC1734_RS22915 or ECEC1734_RS15985 or ECEC1734_RS20835 or ECEC1734_RS04115

21. 4-Hydroxymethylsalicylaldehyde: NAD+ Oxidoreductase
   2-Hydroxy-4-hydroxymethyl-benzaldehyde + Water + Nicotinamide adenine dinucleotide <-> 4-Hydroxymethylsalicylate + 2 proton + Nicotinamide adenine dinucleotide - reduced  (cytosol)
   Genes: WP_000799956.1 or ECEC1734_RS05060

22. 1-Hydroxy-2-naphthaldehyde: NAD+ Oxidoreductase
   1-Hydroxy-2-naphthaldehyde + Water + Nicotinamide adenine dinucleotide <-> 1-Hydroxy-2-naphthoate + 2 proton + Nicotinamide adenine dinucleotide - reduced  (cytosol)
   Genes: WP_000799956.1 or ECEC1734_RS05060

23. 2-hydroxy-6-oxocyclohexane-1-carbonyl-CoA hydrolase (decyclizing)
   6-Oxo-2-hydroxycyclohexane-1-carboxyl-CoA + Water <-> 3-Hydroxypimelyl-CoA + proton  (cytosol)
   Genes: ECEC1734_RS22765 or ECEC1734_RS11545

24. 4-hydroxy-5-phenyltetrahydro-1,3-oxazin-2-one:NAD+ oxidoreductase
   4-Hydroxy-5-phenyltetrahydro-1,3-oxazin-2-one + Nicotinamide adenine dinucleotide <-> 5-Phenyl-1,3-oxazinane-2,4-dione + proton + Nicotinamide adenine dinucleotide - reduced  (cytosol)
   Genes: ECEC1734_RS04115 or ECEC1734_RS20835 or ECEC1734_RS15985 or ECEC1734_RS22915 or ECEC1734_RS00020

25. 3-Isopropylbut-3-enoyl-CoA thioesterase
   3-Isopropylbut-3-enoyl-CoA + Water <-> 3-Isopropylbut-3-enoic acid + Coenzyme A + 2 proton  (cytosol)
   Genes: ECEC1734_RS11545 or ECEC1734_RS22765

26. 2-Ketocyclohexane-1-carboxyl-CoA Hydrolase
   2-Oxocyclohexane-1-carbonyl-CoA + Water <-> 2 proton + Pimeloyl-CoA  (cytosol)
   Genes: ECEC1734_RS11545 or ECEC1734_RS22765

27. ATP:5-methyldeoxycytidine-5-phosphate phosphotransferase
   ATP + Deoxy-5-methylcytidylate <-> 5-Methyldeoxycytidine diphosphate + ADP  (cytosol)
   Genes: WP_000224573.1

28. 3-Methylsalicylaldehyde: NAD+ Oxidoreductase
   Water + 2-Hydroxy-3-methylbenzaldehyde + Nicotinamide adenine dinucleotide <-> 3-Methylsalicylate + 2 proton + Nicotinamide adenine dinucleotide - reduced  (cytosol)
   Genes: ECEC1734_RS05060 or WP_000799956.1

29. 1-Naphthaldehyde: NAD+ Oxidoreductase
   1-Naphthaldehyde + Water + Nicotinamide adenine dinucleotide <-> alpha-Naphthoic acid + 2 proton + Nicotinamide adenine dinucleotide - reduced  (cytosol)
   Genes: WP_000799956.1 or ECEC1734_RS05060

30. 2-Naphthaldehyde: NAD+ Oxidoreductase
   2-Naphthaldehyde + Water + Nicotinamide adenine dinucleotide <-> beta-Naphthoic acid + 2 proton + Nicotinamide adenine dinucleotide - reduced  (cytosol)
   Genes: WP_000799956.1 or ECEC1734_RS05060

31. Penicillin hydrolase
   Water + Penicillin <-> proton + Penicilloic acid  (cytosol)
   Genes: ECEC1734_RS00555

32. Penicillin G Hydrolase
   Water + Penicillin G -> Benzylpenicilloic acid + proton  (cytosol)
   Genes: ECEC1734_RS00555

33. 2-phenyl-1,3-propanediol monocarbamate:NAD+ oxidoreductase
   2-Phenyl-1,3-propanediol monocarbamate + Nicotinamide adenine dinucleotide <-> 3-Carbamoyl-2-phenylpropionaldehyde + proton + Nicotinamide adenine dinucleotide - reduced  (cytosol)
   Genes: ECEC1734_RS15985 or ECEC1734_RS00020 or ECEC1734_RS22915 or ECEC1734_RS04115 or ECEC1734_RS20835

34. trans-3-Chloro-2-propene-1-ol:NAD+ oxidoreductase
   Nicotinamide adenine dinucleotide + trans-3-Chloro-2-propene-1-ol <-> proton + Nicotinamide adenine dinucleotide - reduced + trans-3-Chloroallyl aldehyde  (cytosol)
   Genes: ECEC1734_RS20835 or ECEC1734_RS04115 or ECEC1734_RS00020 or ECEC1734_RS22915 or ECEC1734_RS15985

35. 6-thioinosine 5-monophosphate:NAD+ oxidoreductase
   6-Thioinosine 5-monophosphate + Water + Nicotinamide adenine dinucleotide <-> 6-Thioxanthine 5-monophosphate + proton + Nicotinamide adenine dinucleotide - reduced  (cytosol)
   Genes: WP_001299507.1

36. ATP:viomycin O-phosphotransferase
   ATP + Viomycin <-> ADP + proton + O-Phosphoviomycin  (cytosol)
   Genes: ECEC1734_RS01180 or WP_000002907.1 or ECEC1734_RS19035 or WP_000024297.1

Genes: WP_001283490.1, ECEC1734_RS10120, ECEC1734_RS15985, ECEC1734_RS22915, ECEC1734_RS00020, ECEC1734_RS04115, ECEC1734_RS20835, ECEC1734_RS05060, WP_000799956.1, WP_001094279.1, ECEC1734_RS09170, ECEC1734_RS11630, ECEC1734_RS11635, WP_000781198.1, WP_001301462.1, WP_000281680.1, ECEC1734_RS02430, ECEC1734_RS06780, ECEC1734_RS00555, ECEC1734_RS21885, ECEC1734_RS21950, WP_001173673.1, ECEC1734_RS08105, WP_000808390.1, WP_000334221.1, ECEC1734_RS10795, ECEC1734_RS09545, WP_000529576.1, ECEC1734_RS14120, WP_001013525.1, ECEC1734_RS22780, ECEC1734_RS22765, ECEC1734_RS11545, WP_000224573.1, WP_001299507.1, ECEC1734_RS01180, WP_000002907.1, ECEC1734_RS19035, WP_000024297.1

Subsystem: Xenobiotics metabolism